filtered-Reactions.tbl (DriesClose/Validation-PaRMMoSaHN): galactitol degradation
Organism: an organism or community that the file does not name
4 reactions and 6 genes.

- NAD + Galactitol 1-phosphate ⇌ NADH + L-Tagatose 6-phosphate in the cytosol. galactitol-1-phosphate:NAD+ oxidoreductase (EC 1.1.1.251), encoded by BPNJPA_12310.
- NAD + Galactitol 1-phosphate ⇌ H+ + NADH + D-Tagatose 6-phosphate in the cytosol. Galactitol-1-phosphate:NAD oxidoreductase (EC 1.1.1.251), encoded by BPNJPA_12310.
- ATP + D-Tagatose 6-phosphate → H+ + ADP + D-Tagatose 1,6-biphosphate in the cytosol. ATP:D-tagatose-6-phosphate 1-phosphotransferase (EC 2.7.1.11), encoded by BPNJPA_02180 or BPNJPA_02910 or BPNJPA_05900 or BPNJPA_12305.
- D-Tagatose 1,6-biphosphate ⇌ Glycerone-phosphate + Glyceraldehyde3-phosphate in the cytosol. D-tagatose 1,6-bisphosphate D-glyceraldehyde-3-phosphate-lyase (glycerone-phosphate-forming) (EC 4.1.2.40), encoded by BPNJPA_12325.